BLOOD GROUP SYNTHESIS in an organism or community that the file does not name
Subsystem of AUG15_reduced_model_CF_ZeLa_P6_Bio146 (LewisLabUCSD/iCHO3K), a genome-scale metabolic model of an organism or community that the file does not name. It holds 5 reactions and 9 genes.

- udp-n-acetyl-d-glucosamine + galactosyl glucosyl ceramide -> H+ + udp c9h11n2o12p2 + n-acetyl-beta-d-glucosaminyl-(1->3)-beta-d-galactosyl-(1->4)-beta-d-glucosylceramide in the Golgi apparatus. UDP-GlcNAc:betaGal beta-1,3-N-acetylglucosaminyltransferase 5, encoded by B3gnt5.
- udpgalactose + n-acetyl-beta-d-glucosaminyl-(1->3)-beta-d-galactosyl-(1->4)-beta-d-glucosylceramide -> H+ + udp c9h11n2o12p2 + lactoneotetraosylceramide in the Golgi apparatus. UDP-GlcNAc:betaGal beta-1,3-N-acetylglucosaminyltransferase 3, Golgi apparatus, encoded by B4galt1 or B4galt2 or B4galt3 or B4galt4 or B3gnt3.
- lactoneotetraosylceramide + udp-n-acetyl-d-glucosamine -> H+ + udp c9h11n2o12p2 + nlc5cer in the Golgi apparatus. UDP-GlcNAc:betaGal beta-1,3-N-acetylglucosaminyltransferase 1, encoded by B3gnt2 or B3gnt4 or B3gnt3.
- udpgalactose + nlc5cer -> H+ + udp c9h11n2o12p2 + nLc6Cer in the Golgi apparatus. UDP-GlcNAc:betaGal beta-1,3-N-acetylglucosaminyltransferase 3, Golgi apparatus, encoded by B4galt1 or B4galt3 or B4galt4 or B3gnt3.
- nLc6Cer + cmp-n-acetylneuraminate -> H+ + cmp c9h12n3o8p + vi3neuac-nlc6cer in the Golgi apparatus. Type 2 lactosamine alpha-2,3-sialyltransferase, encoded by St3gal6.